filtered-Reactions.tbl (DriesClose/Validation-PaRMMoSaHN): L-methionine salvage from L-homocysteine
Organism: an organism or community that the file does not name
4 reactions and 2 genes.

1. S-Adenosyl-L-methionine:L-homocysteine S-methyltransferase, EC 2.1.1.10
   S-Adenosyl-L-methionine + Homocysteine => H+ + L-Methionine + S-Adenosyl-homocysteine  (cytosol)
   Genes: BCPNCO_17115
   KEGG R00650; MetaNetX MNXR100577

2. 5-Methyltetrahydrofolate:L-homocysteine S-methyltransferase, EC 2.1.1.13
   Homocysteine + 5-Methyltetrahydrofolate => L-Methionine + Tetrahydrofolate  (cytosol)
   Genes: BCPNCO_03130
   KEGG R00946; MetaNetX MNXR101481

3. S-methylmethionine homocysteine transmethylase, EC 2.1.1.10
   Homocysteine + S-Methyl-L-methionine => H+ + 2 L-Methionine  (cytosol)
   Genes: BCPNCO_17115
   KEGG R11063; MetaNetX MNXR100578

4. 5-methyltetrahydropteroyltri-L-glutamate:L-selenohomocysteine Se-methyltransferase, EC 2.1.1.13
   Selenohomocysteine + 5-Methyltetrahydropteroyltri-L-glutamate <=> Selenomethionine + Tetrahydropteroyltri-L-glutamate  (cytosol)
   Genes: BCPNCO_03130